One subsystem of SRR9220378.asm1 (Gibbons-Lab/2021_microbiome_course_data), a genome-scale metabolic model of an organism or community that the file does not name: 5 reactions and 3 genes.
The model file names no subsystems; reactions are grouped by the subsystem or pathway that their identifiers have in BiGG, VMH, KEGG or MetaCyc, so a group may be only a fragment of its pathway.

reaction | equation | compartment | EC | gene rule | PMID
Dihydrofolate:NAD+ oxidoreductase | Folate + H+ + Nicotinamide adenine dinucleotide - reduced => 7,8-Dihydrofolate + Nicotinamide adenine dinucleotide | cytosol | 1.5.1.3 | k141_12_84 | -
Dihydroneopterin aldolase | Dihydroneopterin => 2 Amino 4 hydroxy 6 hydroxymethyl 7 8 dihydropteridine + Glycolaldehyde | cytosol | - | k141_12_60 | -
Dihydropteroate synthase | 2 Amino 4 hydroxy 6 hydroxymethyl 7 8 dihydropteridine + 4-Aminobenzoate => Dihydropteroate + H2O | cytosol | - | k141_12_61 | -
5,6,7,8-Tetrahydrofolate:NAD+ oxidoreductase | Folate + 2 H+ + 2 Nicotinamide adenine dinucleotide - reduced => 2 Nicotinamide adenine dinucleotide + 5,6,7,8-Tetrahydrofolate | cytosol | 1.5.1.3 | k141_12_84 | -
5,6,7,8-Tetrahydrofolate:NADP+ oxidoreductase | Folate + 2 H+ + 2 Nicotinamide adenine dinucleotide phosphate - reduced => 2 Nicotinamide adenine dinucleotide phosphate + 5,6,7,8-Tetrahydrofolate | cytosol | 1.5.1.3 | k141_12_84 | -

Subsystem: Folate biosynthesis